Carbon metabolism - Leuconostoc koreense
KEGG pathway lkn01200
Organism: Leuconostoc koreense (Prokaryotes > Bacteria > Bacilli > Leuconostoc)
Projected from a reference pathway through KEGG orthologs, so not all of it need apply to this organism.
Only part of this genome's gene assignments is listed here.
Class: Pathway map

## Serine biosynthesis, glycerate-3P => serine (module M00020, partly present)
1. 3-Phospho-D-glycerate => 3-Phosphonooxypyruvate. 3-Phospho-D-glycerate + NAD+ <=> 3-Phosphonooxypyruvate + NADH + H+ (R01513, EC 1.1.1.95). Catalysed by D-3-phosphoglycerate dehydrogenase / 2-oxoglutarate reductase: FGL74_06735, FGL74_07015.
2. 3-Phosphonooxypyruvate => O-Phospho-L-serine. O-Phospho-L-serine + 2-Oxoglutarate <=> 3-Phosphonooxypyruvate + L-Glutamate (R04173, EC 2.6.1.52). Catalysed by phosphoserine aminotransferase: serC (FGL74_02065).
3. O-Phospho-L-serine => L-Serine. Reaction R00582.

## Pentose phosphate pathway, oxidative phase, glucose-6P => ribulose-5P (module M00006, partly present)
1. beta-D-Glucose 6-phosphate => D-Glucono-1,5-lactone 6-phosphate. Reaction R02736 or R10907.
2. D-Glucono-1,5-lactone 6-phosphate => 6-Phospho-D-gluconate. Reaction R02035.
3. 6-Phospho-D-gluconate => D-Ribulose 5-phosphate. 6-Phospho-D-gluconate + NADP+ <=> D-Ribulose 5-phosphate + CO2 + NADPH + H+ (R01528, EC 1.1.1.44). Catalysed by 6-phosphogluconate dehydrogenase: gnd (FGL74_07260), gndA (FGL74_08815). Alternatively: 6-Phospho-D-gluconate + NAD+ <=> D-Ribulose 5-phosphate + CO2 + NADH + H+ (R10221, EC 1.1.1.343). Catalysed by 6-phosphogluconate dehydrogenase: gnd, gndA.

## Further reactions
- Acetyl-CoA => Malonyl-CoA. ATP + Acetyl-CoA + HCO3- <=> ADP + Orthophosphate + Malonyl-CoA (R00742, EC 6.4.1.2). Catalysed by acetyl-CoA carboxylase, biotin carboxylase subunit: accC (FGL74_06015); acetyl-CoA carboxylase carboxyl transferase subunit alpha: FGL74_06025; acetyl-CoA carboxylase carboxyl transferase subunit beta: accD (FGL74_06020); acetyl-CoA carboxylase biotin carboxyl carrier protein: accB (FGL74_06005).
- 3-Phospho-D-glyceroyl phosphate <=> D-Glyceraldehyde 3-phosphate. D-Glyceraldehyde 3-phosphate + Orthophosphate + NAD+ <=> 3-Phospho-D-glyceroyl phosphate + NADH + H+ (R01061, EC 1.2.1.12). Catalysed by glyceraldehyde 3-phosphate dehydrogenase (phosphorylating): gap (FGL74_05955).
- D-Glyceraldehyde 3-phosphate <=> Glycerone phosphate (R01015, EC 5.3.1.1). Catalysed by triosephosphate isomerase (TIM): FGL74_05650.
- D-Ribose 5-phosphate <=> D-Ribulose 5-phosphate (R01056, EC 5.3.1.6). Catalysed by ribose 5-phosphate isomerase A: rpiA (FGL74_05230), rpiA (FGL74_07630), rpiA (FGL74_08465).
- alpha-D-Glucose 6-phosphate <=> D-Fructose 6-phosphate (R13199, EC 5.3.1.9). Catalysed by glucose-6-phosphate isomerase: FGL74_06235.
- Phosphoenolpyruvate => Pyruvate. ATP + Pyruvate <=> ADP + Phosphoenolpyruvate (R00200, EC 2.7.1.40). Catalysed by pyruvate kinase: pyk (FGL74_08390).
- Glycine => Ammonia. Glycine + Tetrahydrofolate + NAD+ <=> 5,10-Methylenetetrahydrofolate + Ammonia + CO2 + NADH + H+ (R01221, EC 1.4.1.27). Catalysed by dihydrolipoyl dehydrogenase: lpdA (FGL74_08220).
- Acetyl phosphate <=> Acetyl-CoA. Acetyl-CoA + Orthophosphate <=> CoA + Acetyl phosphate (R00230, EC 2.3.1.8). Catalysed by phosphate acetyltransferase: pta (FGL74_02075).
- Dihydrolipoylprotein => Lipoylprotein. Dihydrolipoylprotein + NAD+ <=> Lipoylprotein + NADH + H+ (R03815, EC 1.8.1.4). Catalysed by dihydrolipoyl dehydrogenase: lpdA.
- O-Acetyl-L-serine + Hydrogen sulfide => L-Cysteine. O-Acetyl-L-serine + Hydrogen sulfide <=> L-Cysteine + Acetate (R00897, EC 2.5.1.47). Catalysed by cysteine synthase: FGL74_01345.
- Pyruvate => Acetyl-CoA. Pyruvate + CoA + NAD+ <=> Acetyl-CoA + CO2 + NADH + H+ (R00209, EC 1.2.1.104). Catalysed by pyruvate dehydrogenase E1 component subunit alpha: FGL74_08205; dihydrolipoyl dehydrogenase: lpdA; pyruvate dehydrogenase E2 component (dihydrolipoyllysine-residue acetyltransferase): FGL74_08215.
- 2-Oxoglutarate => Succinyl-CoA. 2-Oxoglutarate + CoA + NAD+ <=> Succinyl-CoA + CO2 + NADH + H+ (R08549, EC 1.2.1.105). Catalysed by dihydrolipoyl dehydrogenase: lpdA.
- alpha-D-Glucose 6-phosphate <=> beta-D-Fructose 6-phosphate (R02740, EC 5.3.1.9). Catalysed by glucose-6-phosphate isomerase: FGL74_06235.
- D-Gluconic acid => 6-Phospho-D-gluconate. ATP + D-Gluconic acid <=> ADP + 6-Phospho-D-gluconate (R01737, EC 2.7.1.12). Catalysed by gluconokinase: gntK (FGL74_07265).

## Modules complete in this genome
- Cysteine biosynthesis, serine => cysteine (M00021)
- Glycolysis, core module involving three-carbon compounds (M00002)
- Phosphate acetyltransferase-acetate kinase pathway, acetyl-CoA => acetate (M00579)
